One subsystem of AGORA2 Blautia nov ERR1022275, a genome-scale metabolic model of Blautia nov ERR1022275, version 2.01: 3 reactions and 1 gene.

- Cyanate + H2O => Carbamate in the cytosol. carbamate hydro-lyase (EC 4.2.1.104), encoded by ERR1022275.contigs.RAST.CDS.3132.
- Carbamate + 2 H+ <=> CO2 + Ammonium in the cytosol. carbamate hydro-lyase (EC 4.2.1.104), encoded by ERR1022275.contigs.RAST.CDS.3132.
- Cyanate + H+ + Bicarbonate <=> Carbamate + CO2 in the cytosol. Cyanate C-N-lyase, encoded by ERR1022275.contigs.RAST.CDS.3132.

Subsystem: Nitrogen metabolism